One subsystem of NT5052 (franciscozorrilla/melanie_screen_GEMs), a genome-scale metabolic model of an organism or community that the file does not name: 4 reactions and 2 genes.
The model file names no subsystems; reactions are grouped by the subsystem or pathway that their identifiers have in BiGG, VMH, KEGG or MetaCyc, so a group may be only a fragment of its pathway.

1. Galactose 1 phosphate uridylyltransferase, EC 2.7.7.64
   Alpha-D-Galactose 1-phosphate + H+ + UTP <-> Diphosphate + UDPgalactose  (cytosol)

2. Raffinose galactohydrolase, EC 3.2.1.22
   H2O + Raffinose -> D-Galactose + Sucrose  (cytosol)
   Genes: NZ_JADNLF010000008_1_2

3. Beta-glucuronidase (tryptophanyl)
   H2O + Tryptophanyl-beta-D-glucuronide -> D-Glucuronate + H+ + L-Tryptophan  (cytosol)
   Genes: NZ_JADNLF010000002_1_242

4. Glucuronosyltransferase (tryptophanyl)
   L-Tryptophan + UDP-D-glucuronate <-> UDP + Tryptophanyl-beta-D-glucuronide  (cytosol)

Subsystem: Galactose metabolism